One subsystem of Alcanivorax-pacificus (paromita98/RECONSTRUCTION-OF-GENOME-SCALE-METABOLIC-MODEL), a genome-scale metabolic model of Isoalcanivorax pacificus: 33 reactions.

1. Butanoate:CoA ligase (AMP-forming), EC 6.2.1.3
   ATP + CoA + Butyrate -> PPi + H+ + AMP + Butyryl-CoA  (cytosol)
   KEGG R01176; MetaNetX MNXR106852

2. Palmitate:CoA ligase (AMP-forming), EC 6.2.1.3
   ATP + CoA + Palmitate -> PPi + H+ + AMP + Palmitoyl-CoA  (cytosol)
   KEGG R01280; MetaNetX MNXR99153

3. FACOAL140(ISO), EC 6.2.1.3
   ATP + CoA + fa1 -> PPi + AMP + fa1coa  (cytosol)

4. FACOAL150(anteiso), EC 6.2.1.3
   ATP + CoA + fa4 -> PPi + AMP + fa4coa  (cytosol)

5. FACOAL150(ISO), EC 6.2.1.3
   ATP + CoA + fa3 -> PPi + AMP + fa3coa  (cytosol)

6. FACOAL160(ISO), EC 6.2.1.3
   ATP + CoA + fa6 -> PPi + AMP + fa6coa  (cytosol)

7. FACOAL170(anteiso), EC 6.2.1.3
   ATP + CoA + fa12 -> PPi + AMP + fa12coa  (cytosol)

8. FACOAL170(ISO), EC 6.2.1.3
   ATP + CoA + fa11 -> PPi + AMP + fa11coa  (cytosol)

9. acyl-coenzyme A ligase, EC 6.2.1.3
   ATP + CoA + Myristic acid -> PPi + H+ + AMP + Myristoyl-CoA  (cytosol)

10. fatty-acid-CoA ligase (decanoate transport via vectoral Co-A coupling), EC 6.2.1.3
   ATP [cytosol] + CoA [cytosol] + H+ [extracellular space] + Decanoate [extracellular space] -> PPi [cytosol] + 2 H+ [cytosol] + AMP [cytosol] + Decanoyl-CoA [cytosol]

11. fatty-acid-CoA ligase (dodecanoate transport via vectoral Co-A coupling), EC 6.2.1.3
   ATP [cytosol] + CoA [cytosol] + H+ [extracellular space] + ddca [extracellular space] -> PPi [cytosol] + 2 H+ [cytosol] + AMP [cytosol] + Lauroyl-CoA [cytosol]

12. fatty-acid-CoA ligase (tetradecanoate transport via vectoral Co-A coupling), EC 6.2.1.3
   ATP [cytosol] + CoA [cytosol] + H+ [extracellular space] + Myristic acid [extracellular space] -> PPi [cytosol] + 2 H+ [cytosol] + AMP [cytosol] + Myristoyl-CoA [cytosol]

13. fatty-acid-CoA ligase (tetradecenoate transport via vectoral Co-A coupling), EC 6.2.1.3
   ATP [cytosol] + CoA [cytosol] + H+ [extracellular space] + tetradecenoate [extracellular space] -> PPi [cytosol] + H+ [cytosol] + AMP [cytosol] + Tetradecenoyl-CoA [cytosol]

14. fatty-acid-CoA ligase (hexadecanoate transport via vectoral Co-A coupling), EC 6.2.1.3
   ATP [cytosol] + CoA [cytosol] + H+ [extracellular space] + Palmitate [extracellular space] -> PPi [cytosol] + 2 H+ [cytosol] + AMP [cytosol] + Palmitoyl-CoA [cytosol]

15. fatty-acid-CoA ligase (hexadecenoate transport via vectoral Co-A coupling), EC 6.2.1.3
   ATP [cytosol] + CoA [cytosol] + H+ [extracellular space] + hexadecenoate [extracellular space] -> PPi [cytosol] + H+ [cytosol] + AMP [cytosol] + Hexadecenoyl-CoA [cytosol]

16. fatty-acid-CoA ligase (octadecanoate transport via vectoral Co-A coupling), EC 6.2.1.3
   ATP [cytosol] + CoA [cytosol] + H+ [extracellular space] + ocdca [extracellular space] -> PPi [cytosol] + 2 H+ [cytosol] + AMP [cytosol] + strcoa [cytosol]

17. fatty-acid-CoA ligase (octadecenoate transport via vectoral Co-A coupling), EC 6.2.1.3
   ATP [cytosol] + CoA [cytosol] + H+ [extracellular space] + octadecenoate [extracellular space] -> PPi [cytosol] + H+ [cytosol] + AMP [cytosol] + Octadecenoyl-CoA [cytosol]

18. fatty-acid-CoA ligase (hexanoate transport via vectoral Co-A coupling), EC 6.2.1.3
   ATP [cytosol] + CoA [cytosol] + H+ [extracellular space] + Hexanoate [extracellular space] -> PPi [cytosol] + 2 H+ [cytosol] + AMP [cytosol] + Hexanoyl-CoA [cytosol]

19. fatty-acid-CoA ligase (octanoate transport via vectoral Co-A coupling), EC 6.2.1.3
   ATP [cytosol] + CoA [cytosol] + H+ [extracellular space] + octanoate [extracellular space] -> PPi [cytosol] + 2 H+ [cytosol] + AMP [cytosol] + Octanoyl-CoA [cytosol]

20. octanoyl-CoA ligase, EC 6.2.1.3
   ATP + CoA + octanoate -> PPi + H+ + AMP + Octanoyl-CoA  (cytosol)
   MetaNetX MNXR99205

21. fatty-acid--CoA ligase (octadecynoate), EC 6.2.1.3
   ATP + CoA + octadecynoate -> PPi + AMP + Octadecynoyl-CoA  (cytosol)

22. acyl-coenzyme A ligase, EC 6.2.1.3
   ATP + CoA + ocdca -> PPi + H+ + AMP + strcoa  (cytosol)
   MetaNetX MNXR99164

23. acyl-coenzyme A ligase, EC 6.2.1.3
   ATP + CoA + ddca -> PPi + H+ + AMP + Lauroyl-CoA  (cytosol)
   MetaNetX MNXR120051

24. fatty-acid--CoA ligase (decanoate), peroxisomal, EC 6.2.1.3
   ATP + CoA + Decanoate -> PPi + H+ + AMP + Decanoyl-CoA  (cytosol)
   MetaNetX MNXR118203

25. fatty-acid--CoA ligase (Iso-C16:1), EC 6.2.1.3
   ATP + CoA + Fatty acid (Iso-C16:1) <-> PPi + H+ + AMP + Iso-C16:1 CoA  (cytosol)

26. fatty-acid--CoA ligase (anteiso-C17:1), EC 6.2.1.3
   ATP + CoA + Fatty acid (Anteiso-C17:1) <-> PPi + H+ + AMP + Anteiso-C17:1 CoA  (cytosol)

27. fatty-acid--CoA ligase (Iso-C17:1), EC 6.2.1.3
   ATP + CoA + Fatty acid (Iso-C17:1) <-> PPi + H+ + AMP + Iso-C17:1 CoA  (cytosol)

28. fatty-acid--CoA ligase (Iso-C14:0), EC 6.2.1.3
   ATP + CoA + fa1 -> PPi + AMP + Iso-C14:0 CoA  (cytosol)

29. fatty-acid--CoA ligase (anteiso-C15:0), EC 6.2.1.3
   ATP + CoA + fa4 -> PPi + AMP + Anteiso-C15:0 CoA  (cytosol)

30. fatty-acid--CoA ligase (Iso-C15:0), EC 6.2.1.3
   ATP + CoA + fa3 -> PPi + AMP + Iso-C15:0 CoA  (cytosol)

31. fatty-acid--CoA ligase (Iso-C16:0), EC 6.2.1.3
   ATP + CoA + fa6 -> PPi + AMP + Iso-C16:0 CoA  (cytosol)

32. fatty-acid--CoA ligase (Iso-C17:0), EC 6.2.1.3
   ATP + CoA + fa11 -> PPi + AMP + Iso-C17:0 CoA  (cytosol)

33. acyl coa transferase (c18:1(c9)), EC 6.2.1.3
   ATP + CoA + Oleate -> PPi + H+ + AMP + cis-octadec-9-enoyl-coa  (cytosol)
   MetaNetX MNXR122919

Subsystem: wax esters biosynthesis II